C. aerofaciens H1 (complicatedZ/CGP): genome-scale metabolic model of an organism or community that the file does not name
File C. aerofaciens H1.xml in the GitHub repository complicatedZ/CGP.
kbase_compartment_data_c0: {'pH': 7, 'potential': 0, 'compartmentIndex': '0'}
kbase_compartment_data_e0: {'pH': 7, 'potential': 0, 'compartmentIndex': '0'}

The model has 690 reactions, 755 metabolites and 510 genes. Metabolites by compartment: cytosol 701, extracellular 54.
The model file names no subsystems; reactions are grouped by the subsystem or pathway that their identifiers have in BiGG, VMH, KEGG or MetaCyc, so a group may be only a fragment of its pathway.

Subsystems (reactions, genes):
- Reactions with no subsystem: 138, 149
- Purine metabolism: 57, 32
- Exchange and demand reactions: 57, 0
- Transport: 56, 78
- Pyrimidine metabolism: 34, 24
- Fatty acid biosynthesis: 30, 8
- Porphyrin and chlorophyll metabolism: 16, 13
- Arginine and proline metabolism: 15, 15
- Glycolysis / Gluconeogenesis: 14, 18
- Alanine, aspartate and glutamate metabolism: 14, 22
- Glycine, serine and threonine metabolism: 14, 14
- Cysteine and methionine metabolism: 12, 14
- Phenylalanine, tyrosine and tryptophan biosynthesis: 12, 10
- Galactose metabolism: 12, 17
- Folate biosynthesis: 10, 5
- Pantothenate and CoA biosynthesis: 10, 7
- Histidine metabolism: 10, 11
- Lysine biosynthesis: 10, 7
- Nicotinate and nicotinamide metabolism: 10, 8
- Starch and sucrose metabolism: 8, 9
- One carbon pool by folate: 8, 6
- Pentose phosphate pathway: 8, 11
- Amino sugar and nucleotide sugar metabolism: 8, 10
- Peptidoglycan biosynthesis: 7, 5
- Thiamine metabolism: 7, 5
- Pentose and glucuronate interconversions: 7, 5
- Terpenoid backbone biosynthesis: 6, 5
- Vitamin B6 metabolism: 6, 5
- biotin biosynthesis I: 6, 4
- molybdenum cofactor biosynthesis: 6, 5
- Streptomycin biosynthesis: 5, 8
- Pyruvate metabolism: 5, 7
- Methane metabolism: 4, 3
- Glycerolipid metabolism: 4, 6
- Valine, leucine and isoleucine degradation: 4, 2
- Propanoate metabolism: 4, 6
- Fructose and mannose metabolism: 3, 6
- Phenylalanine metabolism: 3, 10
- D-Glutamine and D-glutamate metabolism: 3, 3
- Citrate cycle (TCA cycle): 3, 2
- Taurine and hypotaurine metabolism: 2, 3
- Glycerophospholipid metabolism: 2, 1
- Riboflavin metabolism: 2, 1
- Carbon fixation in photosynthetic organisms: 2, 5
- Biotin metabolism: 2, 1
- Valine, leucine and isoleucine biosynthesis: 2, 1
- D-Alanine metabolism: 2, 3
- Glyoxylate and dicarboxylate metabolism: 2, 3
- Benzoate degradation: 1, 1
- S-adenosyl-L-methionine cycle I: 1, 1
- (aminomethyl)phosphonate degradation: 1, 1
- 2-deoxy-D-glucose 6-phosphate degradation: 1, 1
- Fatty Acid Degradation: 1, 1
- glycerol degradation I: 1, 1
- superpathway of chorismate metabolism: 1, 1
- Ubiquinone and other terpenoid-quinone biosynthesis: 1, 7
- Aminoacyl-tRNA biosynthesis: 1, 1
- rubber biosynthesis: 1, 1
- glycerol degradation V: 1, 1
- Glutathione metabolism: 1, 4
- ATP biosynthesis: 1, 7
- Sulfur metabolism: 1, 1
- enterobacterial common antigen biosynthesis: 1, 1
- Fatty acid elongation: 1, 1
- Selenocompound metabolism: 1, 1
- beta-Alanine metabolism: 1, 1
- Lipopolysaccharide biosynthesis: 1, 1
- 9-decynoate biosynthesis: 1, 1
- sedoheptulose bisphosphate bypass: 1, 1
- thiamine diphosphate biosynthesis I (E. coli): 1, 1
- methylerythritol phosphate pathway I: 1, 1
- glycogen degradation I: 1, 2
- Nitrogen metabolism: 1, 0
- Lysine degradation: 1, 0
- Tryptophan metabolism: 1, 0
- L-lysine degradation VII: 1, 0

Biomass reaction GramPositiveBiomass: 0.026 DNA + 0.5284 Protein + 0.0655 mRNA + 0.00719123 CoA + 0.00719123 ACP + 0.00719123 NAD + 0.00719123 NADP + 0.00719123 K+ + 0.00719123 Mg + 0.00719123 fe3 + 0.00719123 Ca2+ + 0.00719123 Cl- + 0.00719123 Co2+ + 0.00719123 Cu2+ + 0.00719123 FAD + 0.00719123 Fe2+ + 0.00719123 Mn2+ + 0.00719123 Sulfate + 0.00719123 Zn2+ + 0.00719123 Pyridoxal phosphate + 0.00719123 Riboflavin + 0.00719123 S-Adenosyl-L-methionine + 0.00719123 10-Formyltetrahydrofolate + 0.00719123 Tetrahydrofolate + 0.00719123 5-Methyltetrahydrofolate + 0.00719123 GSH + 0.00719123 Heme + 0.00719123 Siroheme + 0.00719123 Spermidine + 0.00719123 Putrescine + 0.00719123 TPP + 0.00719123 Ubiquinone-8 + 0.00719123 2-Demethylmenaquinone 8 + 0.00719123 Menaquinone 8 + 0.00719123 Calomide + 0.00719123 BIOT + 0.00719123 UDP-N-acetylglucosamine + 0.00719123 FMN + 0.0250821 Stearoylcardiolipin (B. subtilis) + 0.0250821 Phosphatidylglycerol dioctadecanoyl + 0.0250821 phosphatidylethanolamine dioctadecanoyl + 0.00309376 Stearoyllipoteichoic acid (n=24), linked, unsubstituted + 0.00309376 Stearoyllipoteichoic acid (n=24), linked, glucose substituted + 0.00309376 Stearoyllipoteichoic acid (n=24), linked, N-acetyl-D-glucosamine + 0.00309376 Stearoyllipoteichoic acid (n=24), linked, D-alanine substituted + 0.00309376 glycerol teichoic acid (n=45), linked, unsubstituted + 0.00309376 glycerol teichoic acid (n=45), linked, D-ala substituted + 0.00309376 glycerol teichoic acid (n=45), linked, glucose substituted + 0.00309376 tcam + 0.00309376 Bactoprenyl diphosphate + 0.00309376 Peptidoglycan polymer (n subunits) + 41.257 ATP + 41.257 H+ => 0.00719123 apo-ACP + 41.2498 Phosphate + 0.00719123 Dimethylbenzimidazole + 0.00719123 Cobinamide + 0.012375 Peptidoglycan polymer (n-1 subunits) + 41.257 H2O + 41.257 ADP + Biomass